One subsystem of M4_S151.asm1 (Gibbons-Lab/2023_cdiff_venturelli), a genome-scale metabolic model of an organism or community that the file does not name: 12 reactions and 14 genes.
The model file names no subsystems; reactions are grouped by the subsystem or pathway that their identifiers have in BiGG, VMH, KEGG or MetaCyc, so a group may be only a fragment of its pathway.

1. Alanine glyoxylate aminotransferase  irreversible, EC 2.6.1.44
   L-Alanine + Glyoxylate <-> Glycine + Pyruvate  (cytosol)
   Genes: M4_S151_k141_53_191 or M4_S151_k141_69_41
   Rhea 24248, 24249; KEGG R00369; MetaNetX MNXR95618

2. Glycine hydroxymethyltransferase, reversible, EC 2.1.2.1
   L-Serine + 5,6,7,8-Tetrahydrofolate <-> Glycine + H2O + 5,10-Methylenetetrahydrofolate  (cytosol)
   Genes: M4_S151_k141_16_60 or M4_S151_k141_7_13
   Rhea 15481, 15482; KEGG R00945; MetaNetX MNXR100142

3. Glycine C-acetyltransferase, EC 2.3.1.29, 2.3.1.37
   Acetyl-CoA + Glycine <-> L-2-Amino-3-oxobutanoate + CoA  (cytosol)
   Rhea 20736, 20737; KEGG R00371; MetaNetX MNXR100313

4. (S)-alpha-hydroxyglutarate dehydrogenase, EC 1.1.1.272, 1.1.1.399
   (S)-2-Hydroxyglutarate + NAD+ <-> 2-Oxoglutarate + H+ + NADH  (cytosol)
   Genes: M4_S151_k141_53_272
   MetaNetX MNXR95630

5. Glycerate kinase, EC 2.7.1.165, 2.7.1.31
   ATP + (R)-Glycerate -> D-Glycerate 2-phosphate + ADP + H+  (cytosol)
   Genes: M4_S151_k141_23_23
   Rhea 27377, 27378; KEGG R08572; MetaNetX MNXR100329

6. Homoserine dehydrogenase  NADH   irreversible, EC 1.1.1.3
   L-Aspartate 4-semialdehyde + H+ + NADH -> L-Homoserine + NAD+  (cytosol)
   Genes: M4_S151_k141_15_60 or M4_S151_k141_9_329
   Rhea 15757, 15758; KEGG R01773; MetaNetX MNXR100735

7. Phosphoglycerate dehydrogenase, EC 1.1.1.95
   3-Phospho-D-glycerate + NAD+ -> 3-Phosphohydroxypyruvate + H+ + NADH  (cytosol)
   Genes: M4_S151_k141_69_40
   Rhea 12641, 12642; KEGG R01513; MetaNetX MNXR102527

8. Phosphoserine transaminase, EC 2.6.1.52
   3-Phosphohydroxypyruvate + L-Glutamate -> 2-Oxoglutarate + O-Phospho-L-serine  (cytosol)
   Genes: M4_S151_k141_69_41
   Rhea 14329, 14330; KEGG R04173; MetaNetX MNXR103225

9. Phosphoserine phosphatase (L-serine), EC 3.1.3.3
   H2O + O-Phospho-L-serine -> Phosphate + L-Serine  (cytosol)
   Genes: M4_S151_k141_69_52 or M4_S151_k141_71_103
   Rhea 21208, 21209; KEGG R00582; MetaNetX MNXR103260

10. L-serine deaminase, EC 4.3.1.15, 4.3.1.17, 4.3.1.19
   L-Serine -> Ammonium + Pyruvate  (cytosol)
   Genes: M4_S151_k141_34_47
   Rhea 19169, 19170; KEGG R00220, R00223; MetaNetX MNXR104339

11. D-serine deaminase, EC 4.3.1.18
   D-Serine -> Ammonium + Pyruvate  (cytosol)
   Genes: M4_S151_k141_7_28
   Rhea 13977, 13978; KEGG R00221; MetaNetX MNXR104338

12. L-threonine dehydrogenase, EC 1.1.1.103
   NAD+ + L-Threonine -> L-2-Amino-3-oxobutanoate + H+ + NADH  (cytosol)
   Genes: M4_S151_k141_73_165
   Rhea 13161, 13162; KEGG R01465; MetaNetX MNXR103402

Subsystem: Glycine and Serine Metabolism